One subsystem of 123 (SBRG/bigg_models), a genome-scale metabolic model of an organism or community that the file does not name: 132 reactions and 49 genes.

1. 3-oxoacyl-[acyl-carrier-protein] reductase (n-C4:0), EC 1.1.1.100
   Acetoacetyl-ACP + Nicotinamide adenine dinucleotide phosphate - reduced + H+ <-> Nicotinamide adenine dinucleotide phosphate + (3R)-3-Hydroxyacyl-[acyl-carrier protein]  (cytosol)
   Genes: EC55989_1205

2. 3-hydroxyacyl-[acyl-carrier-protein] dehydratase (n-C4:0), EC 4.2.1.58
   (3R)-3-Hydroxyacyl-[acyl-carrier protein] -> H2O + But-2-enoyl-[acyl-carrier protein]  (cytosol)
   Genes: EC55989_1003 or EC55989_0174

3. Enoyl-[acyl-carrier-protein] reductase (NADH) (n-C4:0), EC 2.3.1.-
   But-2-enoyl-[acyl-carrier protein] + H+ + Nicotinamide adenine dinucleotide - reduced -> Butyryl-ACP (n-C4:0ACP) + Nicotinamide adenine dinucleotide  (cytosol)
   Genes: EC55989_1450

4. 3-oxoacyl-[acyl-carrier-protein] synthase (n-C6:0), EC 2.3.1.86
   Malonyl-[acyl-carrier protein] + Butyryl-ACP (n-C4:0ACP) + H+ -> acyl carrier protein + CO2 + 3-Oxohexanoyl-[acyl-carrier protein]  (cytosol)
   Genes: EC55989_1207 or EC55989_2567

5. 3-oxoacyl-[acyl-carrier-protein] reductase (n-C6:0), EC 1.1.1.100, 2.3.1.-, 2.3.1.85
   Nicotinamide adenine dinucleotide phosphate - reduced + 3-Oxohexanoyl-[acyl-carrier protein] + H+ <-> Nicotinamide adenine dinucleotide phosphate + (R)-3-Hydroxyhexanoyl-[acyl-carrier protein]  (cytosol)
   Genes: EC55989_1205

6. 3-hydroxyacyl-[acyl-carrier-protein] dehydratase (n-C6:0), EC 2.3.1.-, 2.3.1.85, 2.3.1.86
   (R)-3-Hydroxyhexanoyl-[acyl-carrier protein] -> trans-Hex-2-enoyl-[acyl-carrier protein] + H2O  (cytosol)
   Genes: EC55989_1003 or EC55989_0174

7. Enoyl-[acyl-carrier-protein] reductase (NADH) (n-C6:0), EC 2.3.1.-
   trans-Hex-2-enoyl-[acyl-carrier protein] + H+ + Nicotinamide adenine dinucleotide - reduced -> Nicotinamide adenine dinucleotide + Hexanoyl-ACP (n-C6:0ACP)  (cytosol)
   Genes: EC55989_1450

8. 3-oxoacyl-[acyl-carrier-protein] synthase (n-C8:0), EC 2.3.1.86
   Malonyl-[acyl-carrier protein] + H+ + Hexanoyl-ACP (n-C6:0ACP) -> CO2 + acyl carrier protein + 3-Oxooctanoyl-[acyl-carrier protein]  (cytosol)
   Genes: EC55989_2567 or EC55989_1207

9. 3-oxoacyl-[acyl-carrier-protein] reductase (n-C8:0), EC 1.1.1.100, 2.3.1.-, 2.3.1.85
   Nicotinamide adenine dinucleotide phosphate - reduced + H+ + 3-Oxooctanoyl-[acyl-carrier protein] <-> (R)-3-Hydroxyoctanoyl-[acyl-carrier protein] + Nicotinamide adenine dinucleotide phosphate  (cytosol)
   Genes: EC55989_1205

10. 3-hydroxyacyl-[acyl-carrier-protein] dehydratase (n-C8:0), EC 2.3.1.-, 2.3.1.85, 2.3.1.86
   (R)-3-Hydroxyoctanoyl-[acyl-carrier protein] -> H2O + trans-Oct-2-enoyl-[acyl-carrier protein]  (cytosol)
   Genes: EC55989_1003 or EC55989_0174

11. Enoyl-[acyl-carrier-protein] reductase (NADH) (n-C8:0), EC 2.3.1.-
   trans-Oct-2-enoyl-[acyl-carrier protein] + H+ + Nicotinamide adenine dinucleotide - reduced -> Nicotinamide adenine dinucleotide + Octanoyl-ACP (n-C8:0ACP)  (cytosol)
   Genes: EC55989_1450

12. 3-oxoacyl-[acyl-carrier-protein] synthase (n-C10:0), EC 2.3.1.86
   Malonyl-[acyl-carrier protein] + Octanoyl-ACP (n-C8:0ACP) + H+ -> CO2 + 3-Oxodecanoyl-[acyl-carrier protein] + acyl carrier protein  (cytosol)
   Genes: EC55989_2567 or EC55989_1207

13. 3-oxoacyl-[acyl-carrier-protein] reductase (n-C10:0), EC 1.1.1.100, 2.3.1.-, 2.3.1.85
   Nicotinamide adenine dinucleotide phosphate - reduced + 3-Oxodecanoyl-[acyl-carrier protein] + H+ <-> (R)-3-Hydroxydecanoyl-[acyl-carrier protein] + Nicotinamide adenine dinucleotide phosphate  (cytosol)
   Genes: EC55989_1205

14. 3-hydroxyacyl-[acyl-carrier-protein] dehydratase (n-C10:0), EC 2.3.1.-, 2.3.1.85, 2.3.1.86
   (R)-3-Hydroxydecanoyl-[acyl-carrier protein] -> H2O + trans-Dec-2-enoyl-[acyl-carrier protein]  (cytosol)
   Genes: EC55989_1003 or EC55989_0174

15. Enoyl-[acyl-carrier-protein] reductase (NADH) (n-C10:0), EC 2.3.1.-
   H+ + trans-Dec-2-enoyl-[acyl-carrier protein] + Nicotinamide adenine dinucleotide - reduced -> Nicotinamide adenine dinucleotide + Decanoyl-ACP (n-C10:0ACP)  (cytosol)
   Genes: EC55989_1450

16. 3-oxoacyl-[acyl-carrier-protein] synthase (n-C12:0), EC 2.3.1.86
   Malonyl-[acyl-carrier protein] + H+ + Decanoyl-ACP (n-C10:0ACP) -> CO2 + 3-Oxododecanoyl-[acyl-carrier protein] + acyl carrier protein  (cytosol)
   Genes: EC55989_1207 or EC55989_2567

17. 3-oxoacyl-[acyl-carrier-protein] reductase (n-C12:0), EC 1.1.1.100, 2.3.1.-, 2.3.1.85
   Nicotinamide adenine dinucleotide phosphate - reduced + H+ + 3-Oxododecanoyl-[acyl-carrier protein] <-> (R)-3-Hydroxydodecanoyl-[acyl-carrier protein] + Nicotinamide adenine dinucleotide phosphate  (cytosol)
   Genes: EC55989_1205

18. 3-hydroxyacyl-[acyl-carrier-protein] dehydratase (n-C12:0), EC 2.3.1.-, 2.3.1.85, 2.3.1.86
   (R)-3-Hydroxydodecanoyl-[acyl-carrier protein] -> trans-Dodec-2-enoyl-[acyl-carrier protein] + H2O  (cytosol)
   Genes: EC55989_0174 or EC55989_1003

19. Enoyl-[acyl-carrier-protein] reductase (NADH) (n-C12:0), EC 2.3.1.-
   trans-Dodec-2-enoyl-[acyl-carrier protein] + H+ + Nicotinamide adenine dinucleotide - reduced -> Dodecanoyl-ACP (n-C12:0ACP) + Nicotinamide adenine dinucleotide  (cytosol)
   Genes: EC55989_1450

20. 3-oxoacyl-[acyl-carrier-protein] synthase (n-C14:0), EC 2.3.1.86
   Dodecanoyl-ACP (n-C12:0ACP) + Malonyl-[acyl-carrier protein] + H+ -> CO2 + 3-Oxotetradecanoyl-[acyl-carrier protein] + acyl carrier protein  (cytosol)
   Genes: EC55989_2567 or EC55989_1207

21. 3-oxoacyl-[acyl-carrier-protein] reductase (n-C14:0), EC 1.1.1.100, 2.3.1.-, 2.3.1.85
   3-Oxotetradecanoyl-[acyl-carrier protein] + Nicotinamide adenine dinucleotide phosphate - reduced + H+ <-> Nicotinamide adenine dinucleotide phosphate + (R)-3-Hydroxytetradecanoyl-[acyl-carrier protein]  (cytosol)
   Genes: EC55989_1205

22. 3-hydroxyacyl-[acyl-carrier-protein] dehydratase (n-C14:0), EC 2.3.1.-, 2.3.1.85, 2.3.1.86
   (R)-3-Hydroxytetradecanoyl-[acyl-carrier protein] -> H2O + trans-Tetradec-2-enoyl-[acyl-carrier protein]  (cytosol)
   Genes: EC55989_1003 or EC55989_0174

23. Enoyl-[acyl-carrier-protein] reductase (NADH) (n-C14:0), EC 2.3.1.-
   trans-Tetradec-2-enoyl-[acyl-carrier protein] + H+ + Nicotinamide adenine dinucleotide - reduced -> Myristoyl-ACP (n-C14:0ACP) + Nicotinamide adenine dinucleotide  (cytosol)
   Genes: EC55989_1450

24. 3-oxoacyl-[acyl-carrier-protein] synthase (n-C16:0), EC 2.3.1.86
   Malonyl-[acyl-carrier protein] + H+ + Myristoyl-ACP (n-C14:0ACP) -> CO2 + 3-Oxohexadecanoyl-[acyl-carrier protein] + acyl carrier protein  (cytosol)
   Genes: EC55989_2567 or EC55989_1207

25. 3-oxoacyl-[acyl-carrier-protein] reductase (n-C16:0), EC 1.1.1.100, 2.3.1.-, 2.3.1.85
   Nicotinamide adenine dinucleotide phosphate - reduced + H+ + 3-Oxohexadecanoyl-[acyl-carrier protein] <-> R-3-hydroxypalmitoyl-[acyl-carrier protein] + Nicotinamide adenine dinucleotide phosphate  (cytosol)
   Genes: EC55989_1205

26. 3-hydroxyacyl-[acyl-carrier-protein] dehydratase (n-C16:0), EC 2.3.1.-, 2.3.1.85, 2.3.1.86
   R-3-hydroxypalmitoyl-[acyl-carrier protein] -> trans-Hexadec-2-enoyl-[acyl-carrier protein] + H2O  (cytosol)
   Genes: EC55989_1003 or EC55989_0174

27. Enoyl-[acyl-carrier-protein] reductase (NADH) (n-C16:0), EC 1.3.1.9
   trans-Hexadec-2-enoyl-[acyl-carrier protein] + H+ + Nicotinamide adenine dinucleotide - reduced -> Nicotinamide adenine dinucleotide + Palmitoyl-ACP (n-C16:0ACP)  (cytosol)
   Genes: EC55989_1450

28. 3-oxoacyl-[acyl-carrier-protein] synthase (n-C18:0), EC 2.3.1.41
   Malonyl-[acyl-carrier protein] + H+ + Palmitoyl-ACP (n-C16:0ACP) -> 3-Oxooctadecanoyl-[acyl-carrier protein] + acyl carrier protein + CO2  (cytosol)
   Genes: EC55989_1207 or EC55989_2567

29. 3-oxoacyl-[acyl-carrier-protein] reductase (n-C18:0), EC 1.1.1.100
   Nicotinamide adenine dinucleotide phosphate - reduced + H+ + 3-Oxooctadecanoyl-[acyl-carrier protein] <-> (R)-3-Hydroxyoctadecanoyl-[acyl-carrier protein] + Nicotinamide adenine dinucleotide phosphate  (cytosol)
   Genes: EC55989_1205

30. 3-hydroxyacyl-[acyl-carrier-protein] dehydratase (n-C18:0), EC 2.3.1.-, 4.2.1.-, 4.2.1.61
   (R)-3-Hydroxyoctadecanoyl-[acyl-carrier protein] -> H2O + trans-octadec-2-enoyl-[acyl-carrier protein]  (cytosol)
   Genes: EC55989_1003 or EC55989_0174

31. Enoyl-[acyl-carrier-protein] reductase (NADH) (n-C18:0), EC 1.3.1.9
   trans-octadec-2-enoyl-[acyl-carrier protein] + H+ + Nicotinamide adenine dinucleotide - reduced -> Octadecanoyl-ACP (n-C18:0ACP) + Nicotinamide adenine dinucleotide  (cytosol)
   Genes: EC55989_1450

32. Enoyl-[acyl-carrier-protein] reductase (NADPH) (n-C18:0), EC 1.3.1.10
   Nicotinamide adenine dinucleotide phosphate - reduced + trans-octadec-2-enoyl-[acyl-carrier protein] + H+ -> Nicotinamide adenine dinucleotide phosphate + Octadecanoyl-ACP (n-C18:0ACP)  (cytosol)
   Genes: EC55989_1450

33. Acyl-[acyl-carrier-protein] synthetase (n-C14:0), EC 6.2.1.20
   tetradecanoate (n-C14:0) + acyl carrier protein + ATP -> AMP + Diphosphate + Myristoyl-ACP (n-C14:0ACP)  (cytosol)
   Genes: EC55989_3112 and EC55989_1206

34. Fatty-acyl-ACP hydrolase, EC 3.1.2.14
   H2O + Myristoyl-ACP (n-C14:0ACP) -> H+ + acyl carrier protein + tetradecanoate (n-C14:0)  (cytosol)
   Genes: EC55989_0413

35. Acyl-[acyl-carrier-protein] synthetase  (n-C14:1), EC 6.2.1.20
   tetradecenoate (n-C14:1) + acyl carrier protein + ATP -> Diphosphate + cis-tetradec-7-enoyl-[acyl-carrier protein] (n-C14:1) + AMP  (cytosol)
   Genes: EC55989_3112 and EC55989_1206

36. 3-oxoacyl-[acyl-carrier-protein] synthase (n-C16:1), EC 2.3.1.41
   Malonyl-[acyl-carrier protein] + cis-tetradec-7-enoyl-[acyl-carrier protein] (n-C14:1) + H+ -> 3-oxo-cis-palm-9-eoyl-[acyl-carrier protein] + acyl carrier protein + CO2  (cytosol)
   Genes: EC55989_2567

37. 3-oxoacyl-[acyl-carrier-protein] reductase (n-C16:1), EC 1.1.1.100
   3-oxo-cis-palm-9-eoyl-[acyl-carrier protein] + Nicotinamide adenine dinucleotide phosphate - reduced + H+ -> Nicotinamide adenine dinucleotide phosphate + (R)-3-hydroxy-cis-palm-9-eoyl-[acyl-carrier protein]  (cytosol)
   Genes: EC55989_1205

38. 3-hydroxyacyl-[acyl-carrier-protein] dehydratase (n-C16:1), EC 4.2.1.61
   (R)-3-hydroxy-cis-palm-9-eoyl-[acyl-carrier protein] -> H2O + trans-3-cis-9-palmitoleoyl-[acyl-carrier protein]  (cytosol)
   Genes: EC55989_0174 or EC55989_1003

39. Enoyl-[acyl-carrier-protein] reductase (NADH) (n-C16:1), EC 1.3.1.9
   H+ + Nicotinamide adenine dinucleotide - reduced + trans-3-cis-9-palmitoleoyl-[acyl-carrier protein] -> Nicotinamide adenine dinucleotide + cis-hexadec-9-enoyl-[acyl-carrier protein] (n-C16:1)  (cytosol)
   Genes: EC55989_1450

40. 3-oxoacyl-[acyl-carrier-protein] synthase (n-C18:1), EC 2.3.1.179
   Malonyl-[acyl-carrier protein] + H+ + cis-hexadec-9-enoyl-[acyl-carrier protein] (n-C16:1) -> CO2 + 3-oxo-cis-vacc-11-enoyl-[acyl-carrier protein] + acyl carrier protein  (cytosol)
   Genes: EC55989_1207

41. 3-oxoacyl-[acyl-carrier-protein] reductase (n-C18:1), EC 1.1.1.100
   3-oxo-cis-vacc-11-enoyl-[acyl-carrier protein] + H+ + Nicotinamide adenine dinucleotide phosphate - reduced -> Nicotinamide adenine dinucleotide phosphate + (R)-3-hydroxy-cis-vacc-11-enoyl-[acyl-carrier protein]  (cytosol)
   Genes: EC55989_1205

42. 3-hydroxyacyl-[acyl-carrier-protein] dehydratase (n-C18:1), EC 4.2.1.61
   (R)-3-hydroxy-cis-vacc-11-enoyl-[acyl-carrier protein] -> trans-3-cis-11-vacceoyl-[acyl-carrier protein] + H2O  (cytosol)
   Genes: EC55989_1003 or EC55989_0174

43. Enoyl-[acyl-carrier-protein] reductase (NADH) (n-C18:1), EC 1.3.1.9
   trans-3-cis-11-vacceoyl-[acyl-carrier protein] + H+ + Nicotinamide adenine dinucleotide - reduced -> Nicotinamide adenine dinucleotide + cis-octadec-11-enoyl-[acyl-carrier protein] (n-C18:1)  (cytosol)
   Genes: EC55989_1450

44. Enoyl-[acyl-carrier-protein] reductase (NADPH) (n-C18:1), EC 1.3.1.10
   Nicotinamide adenine dinucleotide phosphate - reduced + H+ + trans-3-cis-11-vacceoyl-[acyl-carrier protein] -> cis-octadec-11-enoyl-[acyl-carrier protein] (n-C18:1) + Nicotinamide adenine dinucleotide phosphate  (cytosol)
   Genes: EC55989_1450

45. Acyl-[acyl-carrier-protein] synthetase  (n-C16:0), EC 6.2.1.20
   Hexadecanoate (n-C16:0) + acyl carrier protein + ATP -> Diphosphate + Palmitoyl-ACP (n-C16:0ACP) + AMP  (cytosol)
   Genes: EC55989_3112 and EC55989_1206

46. Fatty-acyl-ACP hydrolase, EC 3.1.2.14
   Palmitoyl-ACP (n-C16:0ACP) + H2O -> Hexadecanoate (n-C16:0) + acyl carrier protein + H+  (cytosol)
   Genes: EC55989_0413

47. Acyl-[acyl-carrier-protein] synthetase  (n-C16:1)
   Hexadecenoate (n-C16:1) + ATP + acyl carrier protein -> Diphosphate + cis-hexadec-9-enoyl-[acyl-carrier protein] (n-C16:1) + AMP  (cytosol)
   Genes: EC55989_3112 and EC55989_1206

48. Fatty-acyl-ACP hydrolase, EC 3.1.2.14
   cis-hexadec-9-enoyl-[acyl-carrier protein] (n-C16:1) + H2O -> Hexadecenoate (n-C16:1) + acyl carrier protein + H+  (cytosol)
   Genes: EC55989_0413

49. Acyl-[acyl-carrier-protein] synthetase  (n-C18:1)
   octadecenoate (n-C18:1) + ATP + acyl carrier protein -> Diphosphate + cis-octadec-11-enoyl-[acyl-carrier protein] (n-C18:1) + AMP  (cytosol)
   Genes: EC55989_3112 and EC55989_1206

50. Acyl-[acyl-carrier-protein] synthetase  (n-C18:0), EC 6.2.1.20
   octadecanoate (n-C18:0) + ATP + acyl carrier protein -> Octadecanoyl-ACP (n-C18:0ACP) + Diphosphate + AMP  (cytosol)
   Genes: EC55989_3112 and EC55989_1206

51. Acyl-[acyl-carrier-protein] synthetase  (n-C12:0), EC 6.2.1.
   Dodecanoate (n-C12:0) + acyl carrier protein + ATP -> Dodecanoyl-ACP (n-C12:0ACP) + AMP + Diphosphate  (cytosol)
   Genes: EC55989_3112 and EC55989_1206

52. Fatty-acyl-ACP hydrolase, EC 3.1.2.21
   Dodecanoyl-ACP (n-C12:0ACP) + H2O -> Dodecanoate (n-C12:0) + acyl carrier protein + H+  (cytosol)
   Genes: EC55989_0413

53. Acyl-[acyl-carrier-protein] synthetase  (n-C10:0), EC 6.2.1.20
   ATP + Decanoate (n-C10:0) + acyl carrier protein -> Diphosphate + AMP + Decanoyl-ACP (n-C10:0ACP)  (cytosol)
   Genes: EC55989_3112 and EC55989_1206

54. Fatty-acyl-ACP hydrolase, EC 3.1.2.21
   Decanoyl-ACP (n-C10:0ACP) + H2O -> Decanoate (n-C10:0) + acyl carrier protein + H+  (cytosol)
   Genes: EC55989_0413

55. Acyl-[acyl-carrier-protein] synthetase  (n-C8:0), EC 6.2.1.
   octanoate (n-C8:0) + acyl carrier protein + ATP -> Octanoyl-ACP (n-C8:0ACP) + Diphosphate + AMP  (cytosol)
   Genes: EC55989_3112 and EC55989_1206

56. Fatty-acyl-ACP hydrolase, EC 3.1.2.21
   Octanoyl-ACP (n-C8:0ACP) + H2O -> octanoate (n-C8:0) + acyl carrier protein + H+  (cytosol)
   Genes: EC55989_0413

57. Enoyl-[acyl-carrier-protein] reductase (NADPH) (n-C16:1), EC 1.3.1.10
   trans-3-cis-9-palmitoleoyl-[acyl-carrier protein] + Nicotinamide adenine dinucleotide phosphate - reduced + H+ -> Nicotinamide adenine dinucleotide phosphate + cis-hexadec-9-enoyl-[acyl-carrier protein] (n-C16:1)  (cytosol)
   Genes: EC55989_1450

58. Fatty-acyl-ACP hydrolase, EC 3.1.2.14
   cis-tetradec-7-enoyl-[acyl-carrier protein] (n-C14:1) + H2O -> tetradecenoate (n-C14:1) + acyl carrier protein + H+  (cytosol)
   Genes: EC55989_0413

59. Enoyl-[acyl-carrier-protein] reductase (NADPH) (n-C16:0), EC 1.3.1.10
   trans-Hexadec-2-enoyl-[acyl-carrier protein] + Nicotinamide adenine dinucleotide phosphate - reduced + H+ -> Palmitoyl-ACP (n-C16:0ACP) + Nicotinamide adenine dinucleotide phosphate  (cytosol)
   Genes: EC55989_1450

60. Enoyl-[acyl-carrier-protein] reductase (NADPH) (n-C14:0), EC 2.3.1.86
   trans-Tetradec-2-enoyl-[acyl-carrier protein] + Nicotinamide adenine dinucleotide phosphate - reduced + H+ -> Nicotinamide adenine dinucleotide phosphate + Myristoyl-ACP (n-C14:0ACP)  (cytosol)
   Genes: EC55989_1450

61. Enoyl-[acyl-carrier-protein] reductase (NADPH) (n-C12:0), EC 2.3.1.86
   Nicotinamide adenine dinucleotide phosphate - reduced + trans-Dodec-2-enoyl-[acyl-carrier protein] + H+ -> Dodecanoyl-ACP (n-C12:0ACP) + Nicotinamide adenine dinucleotide phosphate  (cytosol)
   Genes: EC55989_1450

62. Enoyl-[acyl-carrier-protein] reductase (NADPH) (n-C10:0), EC 2.3.1.86
   Nicotinamide adenine dinucleotide phosphate - reduced + H+ + trans-Dec-2-enoyl-[acyl-carrier protein] -> Nicotinamide adenine dinucleotide phosphate + Decanoyl-ACP (n-C10:0ACP)  (cytosol)
   Genes: EC55989_1450

63. Trans-2-decenoyl-ACP isomerase
   trans-Dec-2-enoyl-[acyl-carrier protein] <-> cis-dec-3-enoyl-[acyl-carrier protein] (n-C10:1)  (cytosol)
   Genes: EC55989_1003

64. 3-oxoacyl-[acyl-carrier-protein] synthase (n-C12:1), EC 2.3.1.41
   Malonyl-[acyl-carrier protein] + cis-dec-3-enoyl-[acyl-carrier protein] (n-C10:1) + H+ -> 3-oxo-cis-dodec-5-enoyl-[acyl-carrier protein] + acyl carrier protein + CO2  (cytosol)
   Genes: EC55989_2567

65. 3-oxoacyl-[acyl-carrier-protein] reductase (n-C12:1), EC 1.1.1.100
   3-oxo-cis-dodec-5-enoyl-[acyl-carrier protein] + Nicotinamide adenine dinucleotide phosphate - reduced + H+ -> (R)-3-hydroxy-cis-dodec-5-enoyl-[acyl-carrier protein] + Nicotinamide adenine dinucleotide phosphate  (cytosol)
   Genes: EC55989_1205

66. 3-hydroxyacyl-[acyl-carrier-protein] dehydratase (n-C12:1), EC 4.2.1.61
   (R)-3-hydroxy-cis-dodec-5-enoyl-[acyl-carrier protein] -> trans-3-cis-5-dodecenoyl-[acyl-carrier protein] + H2O  (cytosol)
   Genes: EC55989_0174 or EC55989_1003

67. Enoyl-[acyl-carrier-protein] reductase (NADH) (n-C12:1), EC 1.3.1.9
   trans-3-cis-5-dodecenoyl-[acyl-carrier protein] + H+ + Nicotinamide adenine dinucleotide - reduced -> Nicotinamide adenine dinucleotide + cis-dodec-5-enoyl-[acyl-carrier protein] (n-C12:1)  (cytosol)
   Genes: EC55989_1450

68. 3-oxoacyl-[acyl-carrier-protein] synthase (n-C14:1), EC 2.3.1.41
   Malonyl-[acyl-carrier protein] + cis-dodec-5-enoyl-[acyl-carrier protein] (n-C12:1) + H+ -> CO2 + 3-oxo-cis-myristol-7-eoyl-[acyl-carrier protein] + acyl carrier protein  (cytosol)
   Genes: EC55989_2567

69. 3-oxoacyl-[acyl-carrier-protein] reductase (n-C14:1), EC 1.1.1.100
   Nicotinamide adenine dinucleotide phosphate - reduced + 3-oxo-cis-myristol-7-eoyl-[acyl-carrier protein] + H+ -> Nicotinamide adenine dinucleotide phosphate + (R)-3-hydroxy-cis-myristol-7-eoyl-[acyl-carrier protein]  (cytosol)
   Genes: EC55989_1205

70. 3-hydroxyacyl-[acyl-carrier-protein] dehydratase (n-C14:1), EC 4.2.1.61
   (R)-3-hydroxy-cis-myristol-7-eoyl-[acyl-carrier protein] -> trans-3-cis-7-myristoleoyl-[acyl-carrier protein] + H2O  (cytosol)
   Genes: EC55989_1003 or EC55989_0174

71. Enoyl-[acyl-carrier-protein] reductase (NADH) (n-C14:1), EC 1.3.1.9
   trans-3-cis-7-myristoleoyl-[acyl-carrier protein] + H+ + Nicotinamide adenine dinucleotide - reduced -> Nicotinamide adenine dinucleotide + cis-tetradec-7-enoyl-[acyl-carrier protein] (n-C14:1)  (cytosol)
   Genes: EC55989_1450

72. Enoyl-[acyl-carrier-protein] reductase (NADPH) (n-C14:1), EC 1.3.1.10
   trans-3-cis-7-myristoleoyl-[acyl-carrier protein] + Nicotinamide adenine dinucleotide phosphate - reduced + H+ -> cis-tetradec-7-enoyl-[acyl-carrier protein] (n-C14:1) + Nicotinamide adenine dinucleotide phosphate  (cytosol)
   Genes: EC55989_1450

73. Enoyl-[acyl-carrier-protein] reductase (NADPH) (n-C12:1), EC 1.3.1.10
   Nicotinamide adenine dinucleotide phosphate - reduced + trans-3-cis-5-dodecenoyl-[acyl-carrier protein] + H+ -> cis-dodec-5-enoyl-[acyl-carrier protein] (n-C12:1) + Nicotinamide adenine dinucleotide phosphate  (cytosol)
   Genes: EC55989_1450

74. Enoyl-[acyl-carrier-protein] reductase (NADPH) (n-C8:0), EC 2.3.1.86
   Nicotinamide adenine dinucleotide phosphate - reduced + trans-Oct-2-enoyl-[acyl-carrier protein] + H+ -> Octanoyl-ACP (n-C8:0ACP) + Nicotinamide adenine dinucleotide phosphate  (cytosol)
   Genes: EC55989_1450

75. Enoyl-[acyl-carrier-protein] reductase (NADPH) (n-C6:0), EC 2.3.1.86
   trans-Hex-2-enoyl-[acyl-carrier protein] + Nicotinamide adenine dinucleotide phosphate - reduced + H+ -> Nicotinamide adenine dinucleotide phosphate + Hexanoyl-ACP (n-C6:0ACP)  (cytosol)
   Genes: EC55989_1450

76. Enoyl-[acyl-carrier-protein] reductase (NADPH) (n-C4:0), EC 2.3.1.86
   Nicotinamide adenine dinucleotide phosphate - reduced + H+ + But-2-enoyl-[acyl-carrier protein] -> Butyryl-ACP (n-C4:0ACP) + Nicotinamide adenine dinucleotide phosphate  (cytosol)
   Genes: EC55989_1450

77. D-alanine-D-alanine ligase (reversible), EC 6.3.2.4
   ATP + 2 D-Alanine <-> Phosphate + D-Alanyl-D-alanine + H+ + ADP  (cytosol)
   Genes: EC55989_0386 or EC55989_0088

78. UDP-N-acetylmuramoyl-L-alanyl-D-glutamyl-meso-2,6-diaminopimeloyl-D-alanyl-D-alanine synthetase, EC 6.3.2.10
   ATP + D-Alanyl-D-alanine + UDP-N-acetylmuramoyl-L-alanyl-D-gamma-glutamyl-meso-2,6-diaminopimelate -> Phosphate + ADP + UDP-N-acetylmuramoyl-L-alanyl-D-glutamyl-meso-2,6-diaminopimeloyl-D-alanyl-D-alanine + H+  (cytosol)
   Genes: EC55989_0082

79. Phospho-N-acetylmuramoyl-pentapeptide-transferase (meso-2,6-diaminopimelate), EC 2.7.8.13
   UDP-N-acetylmuramoyl-L-alanyl-D-glutamyl-meso-2,6-diaminopimeloyl-D-alanyl-D-alanine + Undecaprenyl phosphate -> UMP + Undecaprenyl-diphospho-N-acetylmuramoyl-L-alanyl-D-glutamyl-meso-2,6-diaminopimeloyl-D-alanyl-D-alanine  (cytosol)
   Genes: EC55989_0083

80. UDP-N-acetylglucosamine-N-acetylmuramyl-(pentapeptide)pyrophosphoryl-undecaprenol N-acetylglucosamine transferase, EC 2.4.1.227
   Undecaprenyl-diphospho-N-acetylmuramoyl-L-alanyl-D-glutamyl-meso-2,6-diaminopimeloyl-D-alanyl-D-alanine + UDP-N-acetyl-D-glucosamine -> Undecaprenyl-diphospho-N-acetylmuramoyl-(N-acetylglucosamine)-L-ala-D-glu-meso-2,6-diaminopimeloyl-D-ala-D-ala + H+ + UDP  (cytosol)
   Genes: EC55989_0086

81. Ethanolamine ammonia-lyase, EC 4.3.1.7
   Ethanolamine -> Ammonium + Acetaldehyde  (cytosol)
   Genes: EC55989_2729 and EC55989_2730

82. Fatty-acid-CoA ligase (decanoate transport via vectoral Co-A coupling)
   ATP [cytosol] + Decanoate (n-C10:0) [periplasm] + H+ [periplasm] + Coenzyme A [cytosol] -> Diphosphate [cytosol] + Decanoyl-CoA (n-C10:0CoA) [cytosol] + AMP [cytosol] + H+ [cytosol]
   Genes: EC55989_1978 or EC55989_1869

83. Fatty-acid-CoA thioesterase (decanoate), EC 3.1.2.2
   Decanoyl-CoA (n-C10:0CoA) + H2O -> Coenzyme A + Decanoate (n-C10:0) + H+  (cytosol)
   Genes: EC55989_0466

84. Fatty-acid-CoA ligase (dodecanoate transport via vectoral Co-A coupling)
   Coenzyme A [cytosol] + Dodecanoate (n-C12:0) [periplasm] + H+ [periplasm] + ATP [cytosol] -> Diphosphate [cytosol] + Dodecanoyl-CoA (n-C12:0CoA) [cytosol] + AMP [cytosol] + H+ [cytosol]
   Genes: EC55989_1869 or EC55989_1978

85. Fatty-acid-CoA thioesterase (dodecanoate), EC 3.1.2.2
   Dodecanoyl-CoA (n-C12:0CoA) + H2O -> Coenzyme A + Dodecanoate (n-C12:0) + H+  (cytosol)
   Genes: EC55989_0466

86. Fatty-acid-CoA ligase (tetradecanoate transport via vectoral Co-A coupling)
   ATP [cytosol] + Coenzyme A [cytosol] + H+ [periplasm] + tetradecanoate (n-C14:0) [periplasm] -> Diphosphate [cytosol] + Tetradecanoyl-CoA (n-C14:0CoA) [cytosol] + H+ [cytosol] + AMP [cytosol]
   Genes: EC55989_1869 or EC55989_1978

87. Fatty-acid-CoA thioesterase (tetradecanoate), EC 3.1.2.2
   H2O + Tetradecanoyl-CoA (n-C14:0CoA) -> Coenzyme A + H+ + tetradecanoate (n-C14:0)  (cytosol)
   Genes: EC55989_0466

88. Fatty-acid-CoA ligase (tetradecenoate transport via vectoral Co-A coupling)
   tetradecenoate (n-C14:1) [periplasm] + H+ [periplasm] + Coenzyme A [cytosol] + ATP [cytosol] -> Tetradecenoyl-CoA (n-C14:1CoA) [cytosol] + AMP [cytosol] + Diphosphate [cytosol] + H+ [cytosol]
   Genes: EC55989_1869 or EC55989_1978

89. Fatty-acid-CoA thioesterase (tetradecenoate)
   Tetradecenoyl-CoA (n-C14:1CoA) + H2O -> tetradecenoate (n-C14:1) + Coenzyme A + H+  (cytosol)
   Genes: EC55989_0466

90. Fatty-acid-CoA ligase (hexadecanoate transport via vectoral Co-A coupling)
   Hexadecanoate (n-C16:0) [periplasm] + H+ [periplasm] + Coenzyme A [cytosol] + ATP [cytosol] -> AMP [cytosol] + Diphosphate [cytosol] + Palmitoyl-CoA (n-C16:0CoA) [cytosol] + H+ [cytosol]
   Genes: EC55989_1869 or EC55989_1978

91. Fatty-acid-CoA thioesterase (hexadecanoate), EC 3.1.2.2, 3.1.2.22
   Palmitoyl-CoA (n-C16:0CoA) + H2O -> Coenzyme A + Hexadecanoate (n-C16:0) + H+  (cytosol)
   Genes: EC55989_0466

92. Fatty-acid-CoA ligase (hexadecenoate transport via vectoral Co-A coupling)
   Hexadecenoate (n-C16:1) [periplasm] + H+ [periplasm] + Coenzyme A [cytosol] + ATP [cytosol] -> Diphosphate [cytosol] + H+ [cytosol] + AMP [cytosol] + Hexadecenoyl-CoA (n-C16:1CoA) [cytosol]
   Genes: EC55989_1978 or EC55989_1869

93. Fatty-acid-CoA thioesterase (hexadecenoate)
   Hexadecenoyl-CoA (n-C16:1CoA) + H2O -> Hexadecenoate (n-C16:1) + Coenzyme A + H+  (cytosol)
   Genes: EC55989_0466

94. Fatty-acid-CoA ligase (octadecanoate transport via vectoral Co-A coupling)
   ATP [cytosol] + octadecanoate (n-C18:0) [periplasm] + H+ [periplasm] + Coenzyme A [cytosol] -> Stearoyl-CoA (n-C18:0CoA) [cytosol] + Diphosphate [cytosol] + H+ [cytosol] + AMP [cytosol]
   Genes: EC55989_1869 or EC55989_1978

95. Fatty-acid-CoA thioesterase (octadecanoate), EC 3.1.2.2
   H2O + Stearoyl-CoA (n-C18:0CoA) -> octadecanoate (n-C18:0) + Coenzyme A + H+  (cytosol)
   Genes: EC55989_0466

96. Fatty-acid-CoA ligase (octadecenoate transport via vectoral Co-A coupling)
   octadecenoate (n-C18:1) [periplasm] + Coenzyme A [cytosol] + H+ [periplasm] + ATP [cytosol] -> AMP [cytosol] + Diphosphate [cytosol] + Octadecenoyl-CoA (n-C18:1CoA) [cytosol] + H+ [cytosol]
   Genes: EC55989_1978 or EC55989_1869

97. Fatty-acid-CoA thioesterase (octadecenoate)
   Octadecenoyl-CoA (n-C18:1CoA) + H2O -> octadecenoate (n-C18:1) + Coenzyme A + H+  (cytosol)
   Genes: EC55989_0466

98. Fatty-acid-CoA ligase (hexanoate transport via vectoral Co-A coupling)
   Hexanoate (n-C6:0) [periplasm] + H+ [periplasm] + Coenzyme A [cytosol] + ATP [cytosol] -> Diphosphate [cytosol] + Hexanoyl-CoA (n-C6:0CoA) [cytosol] + H+ [cytosol] + AMP [cytosol]
   Genes: EC55989_1978 or EC55989_1869

99. Fatty-acid-CoA thioesterase (hexanoate)
   Hexanoyl-CoA (n-C6:0CoA) + H2O -> Hexanoate (n-C6:0) + Coenzyme A + H+  (cytosol)
   Genes: EC55989_0466

100. Fatty-acid-CoA ligase (octanoate transport via vectoral Co-A coupling)
   octanoate (n-C8:0) [periplasm] + Coenzyme A [cytosol] + H+ [periplasm] + ATP [cytosol] -> AMP [cytosol] + Octanoyl-CoA (n-C8:0CoA) [cytosol] + Diphosphate [cytosol] + H+ [cytosol]
   Genes: EC55989_1978 or EC55989_1869

101. Fatty-acid-CoA thioesterase (octanoate)
   Octanoyl-CoA (n-C8:0CoA) + H2O -> octanoate (n-C8:0) + Coenzyme A + H+  (cytosol)
   Genes: EC55989_0466

102. Glucosamine-1-phosphate N-acetyltransferase, EC 2.3.1.157, 2.3.1.4
   D-Glucosamine 1-phosphate + Acetyl-CoA -> Coenzyme A + H+ + N-Acetyl-D-glucosamine 1-phosphate  (cytosol)
   Genes: EC55989_4205

103. UDP-N-acetylglucosamine diphosphorylase, EC 2.7.7.23
   UTP + H+ + N-Acetyl-D-glucosamine 1-phosphate -> Diphosphate + UDP-N-acetyl-D-glucosamine  (cytosol)
   Genes: EC55989_4205

104. UDP-N-acetylglucosamine:undecaprenylphosphate N-acetylglucosamine -1-phosphate transferase
   Undecaprenyl phosphate + UDP-N-acetyl-D-glucosamine -> UMP + Undecaprenyl diphospho N-acetyl-glucosamine  (cytosol)
   Genes: EC55989_4256

105. UDP-N-acetyl-D-mannosaminuronic acid transferase, EC 2.4.1.180
   Undecaprenyl diphospho N-acetyl-glucosamine + UDP-N-acetyl-D-mannosaminouronate -> Undecaprenyl-diphospho-N-acetylglucosamine-N-acetylmannosaminuronate + UDP + H+  (cytosol)
   Genes: EC55989_4267

106. DTDP-N-4-acetamido-4,6-dideoxy-D-galactose transferase, EC 2.4.1.325
   dTDP-4-acetamido-4,6-dideoxy-D-galactose + Undecaprenyl-diphospho-N-acetylglucosamine-N-acetylmannosaminuronate -> H+ + Undecaprenyl-diphospho N-acetylglucosamine-N-acetylmannosaminuronate-N-acetamido-4,6-dideoxy-D-galactose + dTDP  (cytosol)
   Genes: EC55989_4265

107. UDP-N-acetylglucosamine 2-epimerase, EC 5.1.3.14
   UDP-N-acetyl-D-glucosamine <-> UDP-N-acetyl-D-mannosamine  (cytosol)
   Genes: EC55989_4258

108. UDP-N-acetyl-D-mannosamine oxidoreductase, EC 1.1.1.336
   2 Nicotinamide adenine dinucleotide + UDP-N-acetyl-D-mannosamine + H2O -> 2 Nicotinamide adenine dinucleotide - reduced + UDP-N-acetyl-D-mannosaminouronate + 3 H+  (cytosol)
   Genes: EC55989_4259

109. UDP-N-acetylglucosamine 1-carboxyvinyltransferase, EC 2.5.1.7
   Phosphoenolpyruvate + UDP-N-acetyl-D-glucosamine -> Phosphate + UDP-N-acetyl-3-O-(1-carboxyvinyl)-D-glucosamine  (cytosol)
   Genes: EC55989_3607

110. UDP-N-acetylenolpyruvoylglucosamine reductase, EC 1.3.1.98
   Nicotinamide adenine dinucleotide phosphate - reduced + H+ + UDP-N-acetyl-3-O-(1-carboxyvinyl)-D-glucosamine -> UDP-N-acetylmuramate + Nicotinamide adenine dinucleotide phosphate  (cytosol)
   Genes: EC55989_4458

111. UDP-N-acetylmuramoyl-L-alanine synthetase, EC 6.3.2.8
   L-Alanine + UDP-N-acetylmuramate + ATP -> UDP-N-acetylmuramoyl-L-alanine + ADP + Phosphate + H+  (cytosol)
   Genes: EC55989_0087

112. UDP-N-acetylmuramoyl-L-alanyl-D-glutamate synthetase, EC 6.3.2.9
   ATP + D-Glutamate + UDP-N-acetylmuramoyl-L-alanine -> ADP + H+ + Phosphate + UDP-N-acetylmuramoyl-L-alanyl-D-glutamate  (cytosol)
   Genes: EC55989_0084

113. UDP-N-acetylmuramoyl-L-alanyl-D-glutamyl-meso-2,6-diaminopimelate synthetase, EC 6.3.2.13
   UDP-N-acetylmuramoyl-L-alanyl-D-glutamate + meso-2,6-Diaminoheptanedioate + ATP -> Phosphate + UDP-N-acetylmuramoyl-L-alanyl-D-gamma-glutamyl-meso-2,6-diaminopimelate + H+ + ADP  (cytosol)
   Genes: EC55989_0081

114. Glucose-1-phosphate thymidylyltransferase, EC 2.7.7.24
   dTTP + H+ + D-Glucose 1-phosphate -> dTDPglucose + Diphosphate  (cytosol)
   Genes: EC55989_4261

115. DTDPglucose 4,6-dehydratase, EC 4.2.1.46
   dTDPglucose -> dTDP-4-dehydro-6-deoxy-D-glucose + H2O  (cytosol)
   Genes: EC55989_4260 or EC55989_4260

116. DTDP-4-amino-4,6-dideoxy-D-glucose transaminase, EC 2.6.1.59
   L-Glutamate + dTDP-4-dehydro-6-deoxy-D-glucose -> dTDP-4-amino-4,6-dideoxy-D-galactose + 2-Oxoglutarate  (cytosol)
   Genes: EC55989_4263

117. DTDP-4-amino-4,6-dideoxy-D-glucose acetyltransferase, EC 2.3.1.210
   dTDP-4-amino-4,6-dideoxy-D-galactose + Acetyl-CoA -> dTDP-4-acetamido-4,6-dideoxy-D-galactose + Coenzyme A + H+  (cytosol)
   Genes: EC55989_4262

118. UTP-glucose-1-phosphate uridylyltransferase (irreversible), EC 2.7.7.64, 2.7.7.9
   UTP + D-Glucose 1-phosphate + H+ -> Diphosphate + UDPglucose  (cytosol)
   Genes: EC55989_1331

119. UDPglucose 6-dehydrogenase, EC 1.1.1.22
   2 Nicotinamide adenine dinucleotide + UDPglucose + H2O -> UDP-D-glucuronate + 3 H+ + 2 Nicotinamide adenine dinucleotide - reduced  (cytosol)
   Genes: EC55989_2287

120. Glutamine-fructose-6-phosphate transaminase, EC 2.6.1.16
   D-Fructose 6-phosphate + L-Glutamine -> L-Glutamate + D-Glucosamine 6-phosphate  (cytosol)
   Genes: EC55989_4204

121. Phosphoglucosamine mutase, EC 5.4.2.10
   D-Glucosamine 1-phosphate <-> D-Glucosamine 6-phosphate  (cytosol)
   Genes: EC55989_3594

122. Glutamate racemase, EC 5.1.1.3
   D-Glutamate <-> L-Glutamate  (cytosol)
   Genes: EC55989_4452

123. Myo-inositol 1-phosphatase, EC 3.1.3.25
   1D-myo-Inositol 1-phosphate + H2O -> Phosphate + myo-Inositol  (cytosol)
   Genes: EC55989_2818

124. Undecaprenyl-diphosphatase
   Undecaprenyl diphosphate + H2O -> Phosphate + H+ + Undecaprenyl phosphate  (cytosol)
   Genes: EC55989_0886 or EC55989_1439 or EC55989_3472

125. Undecaprenyl phosphate 4-amino-4-deoxy L-arabinose synthase
   uridine 5''-diphospho-{beta}-4-deoxy-4-amino-L-arabinose + Undecaprenyl phosphate -> UDP + undecaprenyl phosphate-4-amino-4-deoxy-L-arabinose  (cytosol)
   Genes: EC55989_2500

126. Undecaprenyl-diphosphatase (periplasm)
   Undecaprenyl diphosphate + H2O -> Phosphate + H+ + Undecaprenyl phosphate  (periplasm)
   Genes: EC55989_1439 or EC55989_3472 or EC55989_0886

127. GDP-4-dehydro-6-deoxy-D-mannose epimerase, EC 5
   GDP-4-dehydro-6-deoxy-D-mannose -> GDP-4-oxo-L-fucose  (cytosol)
   Genes: EC55989_2308

128. GDP-4-oxo-L-fucose reductase, EC 1.1.1.271
   Nicotinamide adenine dinucleotide phosphate - reduced + GDP-4-oxo-L-fucose + H+ -> GDP-L-fucose + Nicotinamide adenine dinucleotide phosphate  (cytosol)
   Genes: EC55989_2308

129. GDP-mannose mannosyl hydrolase
   GDP-D-mannose + H2O -> GDP + H+ + D-Mannose  (cytosol)
   Genes: EC55989_2307

130. GDP-mannose phyrophosphatase, EC 3.6.1.-, 3.6.1.21
   GDP-D-mannose + H2O -> 2 H+ + GMP + D-Mannose 1-phosphate  (cytosol)
   Genes: EC55989_2747

131. Mannose-1-phosphate guanylyltransferase (GDP), EC 2.7.7.22
   GDP + H+ + D-Mannose 1-phosphate -> Phosphate + GDP-D-mannose  (cytosol)
   Genes: EC55989_2305

132. GDP-D-mannose dehydratase, EC 4.2.1.47
   GDP-D-mannose -> GDP-4-dehydro-6-deoxy-D-mannose + H2O  (cytosol)
   Genes: EC55989_2309

Subsystem: Cell Envelope Biosynthesis